glutaryl-CoA degradation in Coprococcus comes ATCC 27758
Subsystem of Generated by homology with MetaCyc database (JunGeng/Microbiota-D3), a genome-scale metabolic model of Coprococcus comes ATCC 27758. It holds 3 reactions and 4 genes.

1. acetyl-CoA C-acetyltransferase;acetoacetyl-CoA thiolase;acetyl-CoA acetyltransferase;acetoacetyl-CoA beta-ketothiolase, EC 2.3.1.9
   2 acetyl-CoA ⇌ acetoacetyl-CoA + coenzyme A  (system)
   Genes: WP_008371922.1 or NQ556_RS04475 [WP_022220828.1]

2. (S)-3-hydroxybutyryl-CoA dehydrogenase;hydroxybutyryl-coA dehydrogenase;(S)-3-hydroxybutanoyl-CoA dehydrogeanse, EC 1.1.1.35
   NAD+ + (S)-3-hydroxybutanoyl-CoA ⇌ acetoacetyl-CoA + NADH + H+  (system)
   Genes: WP_044998934.1

3. crotonyl-CoA hydratase;(S)-3-hydroxybutanoyl-CoA hydratase;crotonase;(S)-3-hydroxybutanoyl-CoA hydro-lyase (crotonoyl-CoA-forming);3-hydroxybutyryl-CoA dehydratase, EC 4.2.1.150
   (S)-3-hydroxybutanoyl-CoA ⇌ crotonyl-CoA + H2O  (system)
   Genes: NQ556_RS04495 [WP_022220767.1]